Path2Models BMID000000142107: Arachidonic acid metabolism
Organism: Mycobacterium tuberculosis KZN 605
1 reaction and 2 genes.
The model assigns no subsystems; reactions are grouped by the KEGG pathway of their KEGG reaction, so a group may be only a fragment of its pathway. Arrows are two-way because the pipeline did not curate directions.

1. (5-Glutamyl)-peptide:amino-acid 5-glutamyltransferase, EC 2.3.2.2
   H(+) + an L-amino acid + leukotriene C4 ⇌ 5-L-glutamyl amino acid + leukotriene D4  (intracellular)
   Genes: TBXG_000781 or TBXG_001567

Genes: TBXG_000781, TBXG_001567